Exchange/demand reaction in Helicobacter pylori HP250ASi
Subsystem of AGORA2 Helicobacter pylori HP250ASi, a genome-scale metabolic model of Helicobacter pylori HP250ASi, version 2.01. It holds 126 reactions and 102 genes.
Reactions are grouped by the subsystem they have in other AGORA2 strains.

1. Demand for ATP, Cytosolic (DM_atp_c_)
   ATP + Water -> ADP + proton + hydrogenphosphate  (cytoplasm)

2. DNA replication (dreplication)
   -> DNA replication  (cytoplasm)
   Genes: unknown genes and (WP_001949170.1 or HMPREF1441_RS02295) and unknown genes and HMPREF1441_RS04800 and unknown genes and HMPREF1441_RS02715 and unknown genes and HMPREF1441_RS05790 and (WP_001949634.1 or HMPREF1441_RS04805) and (HMPREF1441_RS07480 or WP_001950271.1) and unknown gene and HMPREF1441_RS01875 and unknown genes and (HMPREF1441_RS00650 or WP_000482438.1) and HMPREF1441_RS02360 and HMPREF1441_RS05450 and (WP_001950177.1 or HMPREF1441_RS06825)

3. Protein biosynthesis (pbiosynthesis)
   -> Protein biosynthesis  (cytoplasm)
   Genes: HMPREF1441_RS01690 and HMPREF1441_RS02705 and HMPREF1441_RS01725 and HMPREF1441_RS02030 and HMPREF1441_RS00605 and HMPREF1441_RS04955 and HMPREF1441_RS01825 and HMPREF1441_RS01955 and HMPREF1441_RS03160 and HMPREF1441_RS03350 and HMPREF1441_RS01530 and HMPREF1441_RS04280 and HMPREF1441_RS01805 and HMPREF1441_RS01705 and HMPREF1441_RS03580 and HMPREF1441_RS03855 and HMPREF1441_RS02970 and HMPREF1441_RS01760 and HMPREF1441_RS01525 and HMPREF1441_RS02605 and HMPREF1441_RS01735 and HMPREF1441_RS07130 and HMPREF1441_RS03625 and HMPREF1441_RS01715 and HMPREF1441_RS00655 and (WP_001949495.1 or HMPREF1441_RS00910) and HMPREF1441_RS04860 and HMPREF1441_RS01755 and HMPREF1441_RS01950 and unknown gene and HMPREF1441_RS01700 and HMPREF1441_RS01710 and HMPREF1441_RS01770 and HMPREF1441_RS04380 and HMPREF1441_RS01765 and HMPREF1441_RS05220 and HMPREF1441_RS01800 and HMPREF1441_RS01740 and unknown gene and HMPREF1441_RS03020 and unknown gene and HMPREF1441_RS02100 and HMPREF1441_RS01775 and unknown gene and HMPREF1441_RS01815 and HMPREF1441_RS00645 and HMPREF1441_RS02545 and HMPREF1441_RS01685 and HMPREF1441_RS07170 and HMPREF1441_RS03340 and HMPREF1441_RS01720 and HMPREF1441_RS05295 and HMPREF1441_RS01540 and HMPREF1441_RS01780 and HMPREF1441_RS04385 and HMPREF1441_RS01545 and HMPREF1441_RS05685 and HMPREF1441_RS04960 and HMPREF1441_RS04755 and HMPREF1441_RS01745 and HMPREF1441_RS01565 and HMPREF1441_RS01730 and HMPREF1441_RS06215 and HMPREF1441_RS03195 and HMPREF1441_RS06495 and HMPREF1441_RS01695 and HMPREF1441_RS02590 and HMPREF1441_RS04945 and HMPREF1441_RS01750 and HMPREF1441_RS07135 and HMPREF1441_RS01495 and HMPREF1441_RS01520 and HMPREF1441_RS03320 and HMPREF1441_RS05860 and HMPREF1441_RS05965 and (WP_001949315.1 or HMPREF1441_RS06735) and HMPREF1441_RS01810

4. RNA transcription (rtranscription)
   -> RNA transcription  (cytoplasm)
   Genes: (HMPREF1441_RS07110 or WP_025448859.1) and HMPREF1441_RS06915 and HMPREF1441_RS01535 and (WP_001877008.1 or HMPREF1441_RS02120) and HMPREF1441_RS01820 and unknown genes and HMPREF1441_RS01535 and (WP_001112501.1 or HMPREF1441_RS05855) and HMPREF1441_RS05515 and unknown genes and HMPREF1441_RS03325

Boundary reactions, cytoplasm, leaves the system: 4-Hydroxy-benzyl alcohol; 5-deoxyribose; 5-Methylthio-D-ribose; S-Adenosyl-4-methylthio-2-oxobutanoate; Sodium; Biotin; 5-Deoxyadenosine; L-homocysteine.

Boundary reactions, cytoplasm, both ways: 4,5-dihydroxy-2,3-pentanedione; Produced biomass; Sulfur.

Boundary reactions, extracellular, both ways: 7-Aminoclonazepam; chenodeoxycholate; Acetate; Acetoacetate; Adenosylcobalamin; 2-Oxoglutarate; L-alanine; L-alanyl-L-aspartate; L-alanyl-L-glutamine; L-alanyl-L-glutamate; L-alanylglycine; L-alanyl-L-histidine; L-alanyl-L-leucine; L-alanyl-L-threonine; 7-Amino Nitrozepam; D-Arabinose; L-arginine; L-asparagine; L-aspartate; Biotin; Butyrate; benzoate; Benzamide; calcium(2+); L-cysteinylglycine; Chloramphenicol; Cholate; Chloride; Carbon dioxide; Co2+; Cu2+; L-cysteine; Clonazepam; deoxycholic acid; glycochenodeoxycholate; Fe2+; Fe3+; Folate; Fumarate; D-Galactose; glycocholate; D-glucose; D-gluconate; L-glutamine; L-glutamate; Glycine; Glycyl-L-asparagine; Glycyl-L-aspartate; glycine betaine; Glycerol; Gly-Cys; Glycyl-L-glutamine; Glycyl-L-glutamate; Glycylleucine; Glycyl-L-methionine; Glycylphenylalanine; Glycylproline; Glycyl-L-tyrosine; proton; Water; Hydrogen sulfide; L-histidine; Hypoxanthine; L-isoleucine; potassium; L-lactate; L-leucine; L-lysine; L-malate; D-Methionine; L-methionine; L-methionyl-L-alanine; L-methionine-R-sulfoxide; L-Methionine Sulfoxide; magnesium; Mn2+; Menaquinone 8; Sodium; Nicotinate; Nicotinamide; Nitrosochloramphenicol; Ammonium; nickel; Nitrite; Nitrazepam, Benzalin, Neozepam; O2; L-phenylalanine; Protoheme; hydrogenphosphate; Pimelate; (R)-Pantothenate; Diphosphate; L-proline; Putrescine; Pyridoxal; Pyridoxine; Pyruvate; Riboflavin; L-serine; sulfate; Spermidine; Succinate; Taurine; taurocholate; taurochenodeoxycholate; Taurodeoxycholic acid; Thiamin; Thymidine; Urea; L-valine; Zinc.